A KEGG organism pathway
Organism: Salmonella enterica subsp. enterica serovar Typhimurium LT2 (Prokaryotes > Bacteria > Enterobacteria > Salmonella) (part 8 of 10)
Derived from the reference map by orthology, which does not show that the pathway is active here.

## Further reactions
* Sulfite <=> Hydrogen sulfide. Sulfite + 3 NADH + 3 H+ <=> Hydrogen sulfide + 3 NAD+ + 3 H2O (R10146). Catalysed by anaerobic sulfite reductase subunit C: asrC; anaerobic sulfite reductase subunit A: asrA; anaerobic sulfite reductase subunit B: asrB.
* Dimethyl sulfide <=> Dimethyl sulfoxide. Dimethyl sulfide + Menaquinone + H2O <=> Dimethyl sulfoxide + Menaquinol (R09501, EC 1.8.5.3). Catalysed by anaerobic dimethyl sulfoxide reductase subunit A: dmsA (STM0964), STM4305; anaerobic dimethyl sulfoxide reductase subunit B: dmsB (STM0965), STM1497, STM4306; anaerobic dimethyl sulfoxide reductase subunit C: dmsC (STM0966), STM4307.
* L-Methionine <=> L-Methionine S-oxide. L-Methionine + Thioredoxin disulfide + H2O <=> L-Methionine S-oxide + Thioredoxin (R02025, EC 1.8.4.14). Catalysed by L-methionine (R)-S-oxide reductase: yebR (STM1847).
* Cob(I)yrinate a,c diamide <=> Adenosyl cobyrinate a,c diamide. Cob(I)yrinate a,c diamide + ATP <=> Adenosyl cobyrinate a,c diamide + Triphosphate (R05220, EC 2.5.1.17). Catalysed by cob(I)alamin adenosyltransferase: btuR.
* 1-(5'-Phosphoribosyl)-5-amino-4-imidazolecarboxamide <=> 5-Amino-4-imidazolecarboxyamide. 1-(5'-Phosphoribosyl)-5-amino-4-imidazolecarboxamide + Diphosphate <=> 5-Amino-4-imidazolecarboxyamide + 5-Phospho-alpha-D-ribose 1-diphosphate (R04378, EC 2.4.2.7). Catalysed by adenine phosphoribosyltransferase: apt.
* IMP <=> Inosine. ATP + Inosine <=> ADP + IMP (R01131, EC 2.7.1.73). Catalysed by inosine kinase: gsk.
* Hypoxanthine <=> Deoxyinosine. Deoxyinosine + Orthophosphate <=> Hypoxanthine + 2-Deoxy-D-ribose 1-phosphate (R02748, EC 2.4.2.1). Catalysed by purine-nucleoside phosphorylase: xapA; purine-nucleoside phosphorylase: deoD.
* IMP <=> Hypoxanthine. IMP + Diphosphate <=> Hypoxanthine + 5-Phospho-alpha-D-ribose 1-diphosphate (R01132, EC 2.4.2.8). Catalysed by hypoxanthine phosphoribosyltransferase: hpt.
* IMP <=> GMP. IMP + Ammonia + NADP+ <=> GMP + NADPH + H+ (R01134, EC 1.7.1.7). Catalysed by GMP reductase: guaC (STM0141).
* Dimethylallyl diphosphate <=> tRNA containing 6-isopentenyladenosine. Dimethylallyl diphosphate + tRNA adenine <=> Diphosphate + tRNA containing 6-isopentenyladenosine (R01122, EC 2.5.1.75). Catalysed by tRNA dimethylallyltransferase: miaA (STM4360).
* 3-Methyl-2-oxobutanoic acid <=> L-Valine. L-Valine + Pyruvate <=> 3-Methyl-2-oxobutanoic acid + L-Alanine (R01215, EC 2.6.1.66). Catalysed by valine--pyruvate aminotransferase: avtA (STM3665); alanine-synthesizing transaminase: yfbQ.
* 2-Oxobutanoate <=> Propanoyl-CoA. 2-Oxobutanoate + CoA <=> Propanoyl-CoA + Formate (R06987, EC 2.3.1.54). Catalysed by formate C-acetyltransferase: pflB, tdcE.
* alpha-D-Glucose <=> D-Fructose (R00878, EC 5.3.1.5). Catalysed by xylose isomerase: xylA (STM3661).
* D-Fructose <=> D-Fructose 6-phosphate. ATP + D-Fructose <=> ADP + D-Fructose 6-phosphate (R00760, EC 2.7.1.4). Catalysed by fructokinase: yajF (STM0393).
* D-Fructose 1-phosphate <=> Glycerone phosphate. D-Fructose 1-phosphate <=> Glycerone phosphate + D-Glyceraldehyde (R02568, EC 4.1.2.13). Catalysed by fructose-bisphosphate aldolase, class II: fba; fructose-bisphosphate aldolase, class I: fbaB.
* D-Fructose 1-phosphate <=> D-Fructose 1,6-bisphosphate. ATP + D-Fructose 1-phosphate <=> ADP + D-Fructose 1,6-bisphosphate (R13203, EC 2.7.1.56). Catalysed by 1-phosphofructokinase: fruK (STM2205).
* D-Mannose <=> D-Mannose 6-phosphate. Protein N(pi)-phospho-L-histidine + D-Mannose <=> Protein histidine + D-Mannose 6-phosphate (R02630, EC 2.7.1.191). Catalysed by mannose PTS system EIIA component: STM0577; mannose PTS system EIIAB component: manX (STM1830); mannose PTS system EIIC component: manY (STM1831); mannose PTS system EIID component: manZ (STM1832).
* D-Fructose <=> D-Fructose 1-phosphate. Protein N(pi)-phospho-L-histidine + D-Fructose <=> Protein histidine + D-Fructose 1-phosphate (R03232, EC 2.7.1.202). Catalysed by fructose PTS system EIIBC or EIIC component: fruA (STM2204), STM3255, STM3858.
* alpha-D-Glucose <=> beta-D-Glucose (R01602, EC 5.1.3.3). Catalysed by aldose 1-epimerase: galM, yihR.
* beta-D-Glucose <=> beta-D-Glucose 6-phosphate. ATP + beta-D-Glucose <=> ADP + beta-D-Glucose 6-phosphate (R01600, EC 2.7.1.2). Catalysed by glucokinase: glk.
* alpha-D-Glucose 6-phosphate <=> alpha-D-Glucose. Protein N(pi)-phospho-L-histidine + D-Glucose <=> Protein histidine + alpha-D-Glucose 6-phosphate (R02738, EC 2.7.1.199). Catalysed by sugar PTS system EIIA component: crr (STM2433); glucose PTS system EIICB or EIICBA component: ptsG (STM1203); glucose PTS system EIICBA or EIICB component: STM2758.
* CTP <=> CMP. CTP + H2O <=> CMP + Diphosphate (R00515, EC 3.6.1.65, 3.6.1.9, 3.6.1.-). Catalysed by nucleoside triphosphate diphosphatase: mazG; nucleoside triphosphate pyrophosphatase: yhdE (STM3371); (d)CTP diphosphatase: STM1301.
* CMP <=> Cytosine. CMP + H2O <=> Cytosine + D-Ribose 5-phosphate (R00510, EC 3.2.2.10). Catalysed by pyrimidine/purine-5'-nucleotide nucleosidase: ygdH.
* CMP <=> Cytidine. CMP + H2O <=> Cytidine + Orthophosphate (R00511, EC 3.1.3.5, 3.1.3.-). Catalysed by 5'-nucleotidase: nagD; 5'/3'-nucleotidase: surE; pyrimidine 5'-nucleotidase: yjjG (STM4559); 5'-nucleotidase / UDP-sugar diphosphatase: ushA.
* Cytidine <=> Uridine. Cytidine + H2O <=> Uridine + Ammonia (R01878, EC 3.5.4.5). Catalysed by cytidine deaminase: cdd (STM2183).
* Uridine <=> Uracil. Uridine + H2O <=> Uracil + D-Ribose (R01080, EC 3.2.2.3, 3.2.2.8). Catalysed by pyrimidine-specific ribonucleoside hydrolase: ybeK (STM0661); non-specific riboncleoside hydrolase: rihC (STM0051).
* Uracil <=> Cytosine. Cytosine + H2O <=> Uracil + Ammonia (R00974, EC 3.5.4.1). Catalysed by cytosine/creatinine deaminase: STM3334.
* Cytidine <=> Cytosine. Cytidine + H2O <=> Cytosine + D-Ribose (R02137, EC 3.2.2.8). Catalysed by pyrimidine-specific ribonucleoside hydrolase: ybeK; non-specific riboncleoside hydrolase: rihC.
* Cytidine <=> Cytosine. Cytidine + Orthophosphate <=> Cytosine + alpha-D-Ribose 1-phosphate (R02296, EC 2.4.2.2). Catalysed by purine/pyrimidine-nucleoside phosphorylase: yaiE.
* CMP <=> Cytidine. ATP + Cytidine <=> ADP + CMP (R00513, EC 2.7.1.48). Catalysed by uridine kinase: udk (STM2122).
* CMP <=> Cytidine. UTP + Cytidine <=> UDP + CMP (R00516). Catalysed by uridine kinase: udk.
* CMP <=> Cytidine. GTP + Cytidine <=> GDP + CMP (R00517, EC 2.7.1.48). Catalysed by uridine kinase: udk.
* CMP <=> Cytidine. dATP + Cytidine <=> dADP + CMP (R01548). Catalysed by uridine kinase: udk.
* CMP <=> Cytidine. dGTP + Cytidine <=> dGDP + CMP (R02091). Catalysed by uridine kinase: udk.
* CMP <=> Cytidine. dCTP + Cytidine <=> dCDP + CMP (R02371). Catalysed by uridine kinase: udk.
* CMP <=> Cytidine. dUTP + Cytidine <=> dUDP + CMP (R02372). Catalysed by uridine kinase: udk.
* CDP <=> CMP. ATP + CMP <=> ADP + CDP (R00512, EC 2.7.4.25). Catalysed by CMP/dCMP kinase: cmk (STM0980).
* dCTP <=> dCMP. dCTP + H2O <=> dCMP + Diphosphate (R01668, EC 3.6.1.65). Catalysed by (d)CTP diphosphatase: STM1301.
* dCTP <=> dUTP. dCTP + H2O <=> dUTP + Ammonia (R02325, EC 3.5.4.13). Catalysed by dCTP deaminase: dcd (STM2121).
* dUDP <=> dUMP. ATP + dUMP <=> ADP + dUDP (R02098, EC 2.7.4.9). Catalysed by dTMP kinase: tmk.
* dUTP <=> UTP. UTP + Formate <=> dUTP + CO2 + H2O (R11635, EC 1.1.98.6). Catalysed by ribonucleoside-triphosphate reductase (formate): nrdD.
* CTP <=> dCTP. CTP + Formate <=> dCTP + CO2 + H2O (R11636, EC 1.1.98.6). Catalysed by ribonucleoside-triphosphate reductase (formate): nrdD.
* Glutaconyl-1-CoA <=> Crotonoyl-CoA. Glutaconyl-1-CoA <=> Crotonoyl-CoA + CO2 (R03028, EC 1.3.8.6, 7.2.4.5). Catalysed by carboxybiotin decarboxylase: STM0054, dcoB, oadB.
* D-Lysine <=> Cadaverine. D-Lysine <=> Cadaverine + CO2 (R12305, EC 4.1.1.116). Catalysed by D-ornithine/D-lysine decarboxylase: STM2360.
* L-Serine <=> D-Serine (R00589, EC 5.1.1.10). Catalysed by amino-acid racemase: ygeA.
* D-Serine <=> Pyruvate. D-Serine <=> Pyruvate + Ammonia (R00221, EC 4.3.1.18). Catalysed by D-serine dehydratase: dsdA (STM3802).
* L-Serine <=> Dehydroalanine. L-Serine <=> Dehydroalanine + H2O (R00590, EC 4.3.1.17). Catalysed by L-serine dehydratase: sdaA, STM2196, sdaB, tdcG.
* L-Serine <=> 5,10-Methylenetetrahydromethanopterin. L-Serine + 5,6,7,8-Tetrahydromethanopterin <=> 5,10-Methylenetetrahydromethanopterin + Glycine + H2O (R09099, EC 2.1.2.1). Catalysed by glycine hydroxymethyltransferase: glyA.
* D-Glycerate <=> 2-Hydroxy-3-oxopropanoate. D-Glycerate + NAD+ <=> 2-Hydroxy-3-oxopropanoate + NADH + H+ (R01745, EC 1.1.1.60). Catalysed by 2-hydroxy-3-oxopropionate reductase: glxR (STM0519), garR (STM3248).
* D-Glycerate <=> 2-Hydroxy-3-oxopropanoate. D-Glycerate + NADP+ <=> 2-Hydroxy-3-oxopropanoate + NADPH + H+ (R01747, EC 1.1.1.60). Catalysed by 2-hydroxy-3-oxopropionate reductase: glxR, garR.
* Chitobiose <=> N-Acetyl-D-glucosamine. Chitobiose + H2O <=> 2 N-Acetyl-D-glucosamine (R00022, EC 3.2.1.52). Catalysed by beta-N-acetylhexosaminidase: nagZ (STM1209).
* Uroporphyrinogen I <=> Coproporphyrinogen I. Uroporphyrinogen I <=> Coproporphyrinogen I + 4 CO2 (R04972, EC 4.1.1.37). Catalysed by uroporphyrinogen decarboxylase: hemE.
* Heme <=> Heme O. Heme + H2O + trans,trans-Farnesyl diphosphate <=> Heme O + Diphosphate (R07411, EC 2.5.1.141). Catalysed by heme o synthase: cyoE (STM0439).
* Hydroxyproline <=> L-1-Pyrroline-3-hydroxy-5-carboxylate. Hydroxyproline + NAD+ <=> L-1-Pyrroline-3-hydroxy-5-carboxylate + NADH + H+ (R03291, EC 1.5.1.2). Catalysed by pyrroline-5-carboxylate reductase: proC.
* Hydroxyproline <=> L-1-Pyrroline-3-hydroxy-5-carboxylate. Hydroxyproline + NADP+ <=> L-1-Pyrroline-3-hydroxy-5-carboxylate + NADPH + H+ (R03293, EC 1.5.1.2). Catalysed by pyrroline-5-carboxylate reductase: proC.
* alpha-D-Ribose 1-phosphate <=> D-Ribose 5-phosphate (R01057, EC 5.4.2.2, 5.4.2.7). Catalysed by phosphoglucomutase: pgm; phosphopentomutase: deoB (STM4569).
* UMP <=> UTP. UTP + H2O <=> UMP + Diphosphate (R00662, EC 3.6.1.9, 3.6.1.-). Catalysed by nucleoside triphosphate diphosphatase: mazG; nucleoside triphosphate pyrophosphatase: yhdE; UTP pyrophosphatase: ygjP (STM3221).
* UMP <=> Uridine. UMP + H2O <=> Uridine + Orthophosphate (R00963, EC 3.1.3.5, 3.1.3.-). Catalysed by 5'-nucleotidase: nagD; 5'/3'-nucleotidase: surE; pyrimidine 5'-nucleotidase: yjjG; 5'-nucleotidase / UDP-sugar diphosphatase: ushA.
* UMP <=> Uracil. UMP + Diphosphate <=> Uracil + 5-Phospho-alpha-D-ribose 1-diphosphate (R00966, EC 2.4.2.9). Catalysed by uracil phosphoribosyltransferase: upp (STM2498).
* UMP <=> Uridine. UTP + Uridine <=> UDP + UMP (R00967). Catalysed by uridine kinase: udk.
* UMP <=> Uridine. GTP + Uridine <=> GDP + UMP (R00968, EC 2.7.1.48). Catalysed by uridine kinase: udk.
* UMP <=> Uridine. ITP + Uridine <=> IDP + UMP (R00970). Catalysed by uridine kinase: udk.
* UMP <=> Uridine. dGTP + Uridine <=> dGDP + UMP (R01880). Catalysed by uridine kinase: udk.
* UMP <=> Uridine. dTTP + Uridine <=> dTDP + UMP (R02097). Catalysed by uridine kinase: udk.
* UMP <=> Uridine. dCTP + Uridine <=> dCDP + UMP (R02327). Catalysed by uridine kinase: udk.
* UMP <=> Uridine. dUTP + Uridine <=> dUDP + UMP (R02332). Catalysed by uridine kinase: udk.
* UMP <=> Uracil. UMP + H2O <=> Uracil + D-Ribose 5-phosphate (R12955, EC 3.2.2.10). Catalysed by pyrimidine/purine-5'-nucleotide nucleosidase: ygdH.
* Riboflavin <=> FMN. FMN + H2O <=> Riboflavin + Orthophosphate (R00548, EC 3.1.3.102, 3.1.3.2). Catalysed by acid phosphatase (class B): aphA (STM4249); acid phosphatase (class A): phoN (STM4319); FMN hydrolase / 5-amino-6-(5-phospho-D-ribitylamino)uracil phosphatase: STM0867; FMN hydrolase / 5-amino-6-(5-phospho-D-ribitylamino)uracil phosphatase: yigB.
* Thiamin diphosphate <=> Thiamin monophosphate. Thiamin diphosphate + H2O <=> Thiamin monophosphate + Orthophosphate (R00615, EC 3.6.1.-). Catalysed by ribosome biogenesis GTPase / thiamine phosphate phosphatase: yjeQ.
* Thiamin diphosphate <=> Thiamin triphosphate. Thiamin diphosphate + ADP <=> Thiamin triphosphate + AMP (R11319, EC 2.7.4.3). Catalysed by adenylate kinase: adk.
* Inositol 1-phosphate <=> myo-Inositol. Inositol 1-phosphate + H2O <=> myo-Inositol + Orthophosphate (R01185, EC 3.1.3.25). Catalysed by myo-inositol-1(or 4)-monophosphatase: suhB.
* myo-Inositol <=> 2,4,6/3,5-Pentahydroxycyclohexanone. myo-Inositol + NAD+ <=> 2,4,6/3,5-Pentahydroxycyclohexanone + NADH + H+ (R01183, EC 1.1.1.18). Catalysed by myo-inositol 2-dehydrogenase / D-chiro-inositol 1-dehydrogenase: STM4425, STM4433.
* 2,4,6/3,5-Pentahydroxycyclohexanone <=> 3D-3,5/4-Trihydroxycyclohexane-1,2-dione. 2,4,6/3,5-Pentahydroxycyclohexanone <=> 3D-3,5/4-Trihydroxycyclohexane-1,2-dione + H2O (R02782, EC 4.2.1.44). Catalysed by inosose dehydratase: STM4424.
* 3D-3,5/4-Trihydroxycyclohexane-1,2-dione <=> 5-Deoxy-D-glucuronate. 3D-3,5/4-Trihydroxycyclohexane-1,2-dione + H2O <=> 5-Deoxy-D-glucuronate (R08603, EC 3.7.1.22). Catalysed by 3D-(3,5/4)-trihydroxycyclohexane-1,2-dione acylhydrolase (decyclizing): STM4431.
* 5-Deoxy-D-glucuronate <=> 2-Deoxy-5-keto-D-gluconic acid (R08503, EC 5.3.1.30). Catalysed by 5-deoxy-glucuronate isomerase: STM4420.
* Menaquinone <=> Menaquinol. Menaquinone + H+ + NADH <=> Menaquinol + NAD+ (R02964, EC 1.6.5.2). Catalysed by NAD(P)H dehydrogenase (quinone): wraB (STM1119); NAD(P)H dehydrogenase (quinone): ytfG (STM4401).
* 2-Polyprenyl-6-methoxyphenol <=> 2-Polyprenyl-6-methoxy-1,4-benzoquinone. 2-Polyprenyl-6-methoxyphenol + Oxygen <=> 2-Polyprenyl-6-methoxy-1,4-benzoquinone + H2O (R08773, EC 1.14.13.-). Catalysed by 2-octaprenyl-6-methoxyphenol hydroxylase: ubiH.
* 2-Polyprenyl-6-methoxy-1,4-benzoquinone <=> 2-Polyprenyl-3-methyl-6-methoxy-1,4-benzoquinone. 2-Polyprenyl-6-methoxy-1,4-benzoquinone + S-Adenosyl-L-methionine <=> 2-Polyprenyl-3-methyl-6-methoxy-1,4-benzoquinone + S-Adenosyl-L-homocysteine (R08774). Catalysed by demethylmenaquinone methyltransferase / 2-methoxy-6-polyprenyl-1,4-benzoquinol methylase: ubiE.
* 2-Polyprenyl-3-methyl-6-methoxy-1,4-benzoquinone <=> 2-Polyprenyl-3-methyl-5-hydroxy-6-methoxy-1,4-benzoquinone. 2-Polyprenyl-3-methyl-6-methoxy-1,4-benzoquinone + Reduced acceptor + Oxygen <=> 2-Polyprenyl-3-methyl-5-hydroxy-6-methoxy-1,4-benzoquinone + Acceptor + H2O (R08775, EC 1.14.13.-). Catalysed by 3-demethoxyubiquinol 3-hydroxylase: ubiF.
* Links Ubiquinol and Ubiquinone. 2 Ubiquinol + Oxygen + 4 H+ <=> 2 Ubiquinone + 2 H2O + 4 H+ (R11325, EC 7.1.1.7). Catalysed by cytochrome bd ubiquinol oxidase subunit I: STM0360, cydA (STM0740), STM1792; cytochrome bd ubiquinol oxidase subunit II: STM0361, cydB (STM0741), STM1793.
* Links Ubiquinol and Ubiquinone. 2 Ubiquinol + Oxygen + 8 H+ <=> 2 Ubiquinone + 2 H2O + 8 H+ (R11335, EC 7.1.1.3). Catalysed by cytochrome o ubiquinol oxidase subunit II: cyoA (STM0443); cytochrome o ubiquinol oxidase subunit I: cyoB (STM0442).
* meso-2,6-Diaminoheptanedioate <=> UDP-N-acetylmuramoyl-L-alanyl-gamma-D-glutamyl-meso-2,6-diaminopimelate. ATP + UDP-N-acetylmuramoyl-L-alanyl-D-glutamate + meso-2,6-Diaminoheptanedioate <=> ADP + Orthophosphate + UDP-N-acetylmuramoyl-L-alanyl-gamma-D-glutamyl-meso-2,6-diaminopimelate (R02788, EC 6.3.2.13). Catalysed by UDP-N-acetylmuramoyl-L-alanyl-D-glutamate--2,6-diaminopimelate ligase: murE (STM0123).
* UDP-N-acetylmuramoyl-L-alanyl-gamma-D-glutamyl-meso-2,6-diaminopimelate <=> UDP-N-acetylmuramoyl-L-alanyl-D-glutamyl-6-carboxy-L-lysyl-D-alanyl-D-alanine. ATP + UDP-N-acetylmuramoyl-L-alanyl-gamma-D-glutamyl-meso-2,6-diaminopimelate + D-Alanyl-D-alanine <=> ADP + Orthophosphate + UDP-N-acetylmuramoyl-L-alanyl-D-glutamyl-6-carboxy-L-lysyl-D-alanyl-D-alanine (R04617, EC 6.3.2.10). Catalysed by UDP-N-acetylmuramoyl-tripeptide--D-alanyl-D-alanine ligase: murF (STM0124).
* UDP-N-acetylmuramoyl-L-alanyl-D-glutamyl-6-carboxy-L-lysyl-D-alanyl-D-alanine <=> Undecaprenyl-diphospho-N-acetylmuramoyl-L-alanyl-D-glutamyl-meso-2,6-diaminopimeloyl-D-alanyl-D-alanine. UDP-N-acetylmuramoyl-L-alanyl-D-glutamyl-6-carboxy-L-lysyl-D-alanyl-D-alanine + di-trans,poly-cis-Undecaprenyl phosphate <=> UMP + Undecaprenyl-diphospho-N-acetylmuramoyl-L-alanyl-D-glutamyl-meso-2,6-diaminopimeloyl-D-alanyl-D-alanine (R05630, EC 2.7.8.13). Catalysed by phospho-N-acetylmuramoyl-pentapeptide-transferase: mraY (STM0125).
* Undecaprenyl-diphospho-N-acetylmuramoyl-L-alanyl-D-glutamyl-meso-2,6-diaminopimeloyl-D-alanyl-D-alanine <=> Undecaprenyl-diphospho-N-acetylmuramoyl-(N-acetylglucosamine)-L-alanyl-D-glutamyl-meso-2,6-diaminopimeloyl-D-alanyl-D-alanine. Undecaprenyl-diphospho-N-acetylmuramoyl-L-alanyl-D-glutamyl-meso-2,6-diaminopimeloyl-D-alanyl-D-alanine + UDP-N-acetyl-alpha-D-glucosamine <=> Undecaprenyl-diphospho-N-acetylmuramoyl-(N-acetylglucosamine)-L-alanyl-D-glutamyl-meso-2,6-diaminopimeloyl-D-alanyl-D-alanine + UDP (R05032, EC 2.4.1.227). Catalysed by UDP-N-acetylglucosamine--N-acetylmuramyl-(pentapeptide) pyrophosphoryl-undecaprenol N-acetylglucosamine transferase: murG (STM0128).
* UDP-glucose <=> D-Glucose 1-phosphate. UDP-glucose + H2O <=> UMP + D-Glucose 1-phosphate (R00287, EC 3.6.1.9). Catalysed by nucleoside triphosphate diphosphatase: mazG.
* Sucrose <=> D-Glucose + D-Fructose. Sucrose + H2O <=> D-Fructose + D-Glucose (R00801, EC 3.2.1.20). Catalysed by alpha-glucosidase: malZ (STM0401).
* alpha,alpha-Trehalose <=> D-Glucose. alpha,alpha-Trehalose + H2O <=> 2 D-Glucose (R00010, EC 3.2.1.28). Catalysed by alpha,alpha-trehalase: treA (STM1796), treF (STM3603).
* UDP-glucose <=> alpha,alpha'-Trehalose 6-phosphate. UDP-glucose + alpha-D-Glucose 6-phosphate <=> UDP + alpha,alpha'-Trehalose 6-phosphate (R02737, EC 2.4.1.15). Catalysed by trehalose 6-phosphate synthase: otsA (STM1928).
* alpha,alpha'-Trehalose 6-phosphate <=> D-Glucose. H2O + alpha,alpha'-Trehalose 6-phosphate <=> D-Glucose + D-Glucose 6-phosphate (R00837, EC 3.2.1.93). Catalysed by trehalose-6-phosphate hydrolase: treC (STM4453).
* alpha,alpha'-Trehalose 6-phosphate <=> alpha,alpha-Trehalose. alpha,alpha'-Trehalose 6-phosphate + H2O <=> alpha,alpha-Trehalose + Orthophosphate (R02778, EC 3.1.3.12). Catalysed by trehalose 6-phosphate phosphatase: otsB (STM1929).
* UDP-glucose <=> Cellulose. UDP-glucose + Cellulose <=> UDP + Cellulose (R02889, EC 2.4.1.12). Catalysed by cellulose synthase (UDP-forming): yhjO (STM3619).
* Cellobiose <=> D-Glucose. Cellobiose + H2O <=> 2 D-Glucose (R00306, EC 3.2.1.21). Catalysed by beta-glucosidase: bglX.
* Cellodextrin <=> Cellobiose. Cellodextrin + (n-2) H2O <=> (n-2) D-Glucose + Cellobiose (R02887, EC 3.2.1.21). Catalysed by beta-glucosidase: bglX.
* beta-D-Glucoside <=> D-Glucose. beta-D-Glucoside + H2O <=> D-Glucose + ROH (R03527, EC 3.2.1.21). Catalysed by beta-glucosidase: bglX.
* D-Glucarate <=> 5-Dehydro-4-deoxy-D-glucarate. D-Glucarate <=> 5-Dehydro-4-deoxy-D-glucarate + H2O (R02752, EC 4.2.1.40). Catalysed by glucarate dehydratase: gudD (STM2960).
* 5-Dehydro-4-deoxy-D-glucarate <=> 2-Hydroxy-3-oxopropanoate. 5-Dehydro-4-deoxy-D-glucarate <=> Pyruvate + 2-Hydroxy-3-oxopropanoate (R02754, EC 4.1.2.20). Catalysed by 2-dehydro-3-deoxyglucarate aldolase: garL.
* D-Glucarate <=> 2-Dehydro-3-deoxy-D-glucarate. D-Glucarate <=> 2-Dehydro-3-deoxy-D-glucarate + H2O (R08056, EC 4.2.1.40). Catalysed by glucarate dehydratase: gudD.
* L-Gulonate <=> D-Fructuronate. L-Gulonate + NAD+ <=> D-Fructuronate + NADH + H+ (R10848, EC 1.1.1.380). Catalysed by L-gulonate 5-dehydrogenase: rspB (STM1506).
* 3-Dehydro-L-gulonate <=> (4R,5S)-4,5,6-Trihydroxy-2,3-dioxohexanoate. 3-Dehydro-L-gulonate + NAD+ <=> (4R,5S)-4,5,6-Trihydroxy-2,3-dioxohexanoate + NADH + H+ (R02637, EC 1.1.1.130). Catalysed by 3-dehydro-L-gulonate 2-dehydrogenase: yiaK (STM3668).
* 3-Dehydro-L-gulonate <=> (4R,5S)-4,5,6-Trihydroxy-2,3-dioxohexanoate. 3-Dehydro-L-gulonate + NADP+ <=> (4R,5S)-4,5,6-Trihydroxy-2,3-dioxohexanoate + NADPH + H+ (R02639, EC 1.1.1.130). Catalysed by 3-dehydro-L-gulonate 2-dehydrogenase: yiaK.
* 3-Dehydro-L-gulonate <=> 3-Dehydro-L-gulonate 6-phosphate. 3-Dehydro-L-gulonate + ATP <=> 3-Dehydro-L-gulonate 6-phosphate + ADP (R07127, EC 2.7.1.53). Catalysed by L-xylulokinase: lyxK (STM3674).
* L-Xylulose <=> L-Xylulose 5-phosphate. ATP + L-Xylulose <=> ADP + L-Xylulose 5-phosphate (R01901, EC 2.7.1.53). Catalysed by L-xylulokinase: lyxK.
* L-Xylulose <=> L-Xylulose 1-phosphate. ATP + L-Xylulose <=> ADP + L-Xylulose 1-phosphate (R01902, EC 2.7.1.5). Catalysed by rhamnulokinase: rhaB (STM4047).
* L-Xylulose 1-phosphate <=> Glycolaldehyde. L-Xylulose 1-phosphate <=> Glycerone phosphate + Glycolaldehyde (R01785, EC 4.1.2.19). Catalysed by rhamnulose-1-phosphate aldolase: rhaD (STM4045).
* L-Arabinose <=> L-Ribulose (R01761, EC 5.3.1.4). Catalysed by L-arabinose isomerase: araA (STM0102).
* O-Succinyl-L-homoserine <=> 2-Oxobutanoate. O-Succinyl-L-homoserine + H2O <=> 2-Oxobutanoate + Succinate + Ammonia (R00999, EC 2.5.1.48). Catalysed by cystathionine gamma-synthase: metB.
* O-Succinyl-L-homoserine <=> L-Homocysteine. O-Succinyl-L-homoserine + Hydrogen sulfide <=> L-Homocysteine + Succinate (R01288, EC 2.5.1.48). Catalysed by cystathionine gamma-synthase: metB.
* Indolepyruvate <=> Indole-3-acetaldehyde. Indolepyruvate <=> Indole-3-acetaldehyde + CO2 (R01974, EC 4.1.1.74). Catalysed by indolepyruvate decarboxylase: STM2405.
* 3,4-Dihydroxyphenylacetaldehyde <=> 3,4-Dihydroxyphenylacetate. 3,4-Dihydroxyphenylacetaldehyde + NAD+ + H2O <=> 3,4-Dihydroxyphenylacetate + NADH + H+ (R03300, EC 1.2.1.39). Catalysed by phenylacetaldehyde dehydrogenase: STM3129.
* 3-Hydroxyanthranilate <=> Cinnavalininate. 2 3-Hydroxyanthranilate + 4 Oxygen <=> Cinnavalininate + 2 Superoxide + 2 Hydrogen peroxide + 2 H+ (R02670, EC 1.11.1.21, 1.11.1.6). Catalysed by catalase: katE (STM1318); catalase-peroxidase: katG.
* Nicotinate D-ribonucleotide <=> Nicotinate. Nicotinate D-ribonucleotide + Diphosphate + ADP + Orthophosphate <=> Nicotinate + 5-Phospho-alpha-D-ribose 1-diphosphate + ATP + H2O + H+ (R01724, EC 6.3.4.21). Catalysed by nicotinate phosphoribosyltransferase: pncB (STM1004).
* Nicotinate <=> Nicotinamide. Nicotinamide + H2O <=> Nicotinate + Ammonia (R01268, EC 3.5.1.19). Catalysed by nicotinamidase/pyrazinamidase: pncA (STM1293).
* Nicotinate D-ribonucleotide <=> Deamino-NAD+. Deamino-NAD+ + H2O <=> AMP + Nicotinate D-ribonucleotide (R03004, EC 3.6.1.22, 3.6.1.9). Catalysed by NAD+ diphosphatase: yjaD (STM4166); nucleoside triphosphate diphosphatase: mazG.
* Nicotinate D-ribonucleotide <=> Nicotinate D-ribonucleoside. Nicotinate D-ribonucleotide + H2O <=> Nicotinate D-ribonucleoside + Orthophosphate (R03346, EC 3.1.3.5). Catalysed by 5'-nucleotidase: nagD; 5'/3'-nucleotidase: surE; 5'-nucleotidase / UDP-sugar diphosphatase: ushA.
* Nicotinate D-ribonucleoside <=> Nicotinate. Nicotinate D-ribonucleoside + Orthophosphate <=> Nicotinate + alpha-D-Ribose 1-phosphate + H+ (R02295, EC 2.4.2.1). Catalysed by purine-nucleoside phosphorylase: xapA; purine-nucleoside phosphorylase: deoD.
* NAD+ <=> NADP+. ATP + NAD+ <=> ADP + NADP+ (R00104, EC 2.7.1.23). Catalysed by NAD+ kinase: yfjB (STM2683).
* NAD+ <=> NADP+. NADPH + NAD+ <=> NADP+ + NADH (R00112, EC 1.6.1.1). Catalysed by NAD(P) transhydrogenase: udhA (STM4126).
* NAD+ <=> Nicotinamide. NAD+ + Histone N6-acetyl-L-lysine + H2O <=> Nicotinamide + Histone-L-lysine + O-Acetyl-ADP-ribose + H+ (R10633, EC 2.3.1.286). Catalysed by NAD-dependent protein deacetylase/lipoamidase: cobB (STM1221).
* NAD+ <=> Nicotinamide. NAD+ + Protein N6-acetyl-L-lysine + H2O <=> Nicotinamide + Protein lysine + O-Acetyl-ADP-ribose + H+ (R10634, EC 2.3.1.286). Catalysed by NAD-dependent protein deacetylase/lipoamidase: cobB.
* NAD+ <=> NADP+. NADPH + NAD+ + H+ <=> NADP+ + NADH + H+ (R13176, EC 7.1.1.1). Catalysed by proton-translocating NAD(P)+ transhydrogenase subunit alpha: pntA (STM1479); proton-translocating NAD(P)+ transhydrogenase subunit beta: pntB (STM1480).
* dGDP <=> dGTP. dGTP + Pyruvate <=> dGDP + Phosphoenolpyruvate (R01858, EC 2.7.1.40). Catalysed by pyruvate kinase: pykF, pykA.
* dGDP <=> dGMP. ATP + dGMP <=> ADP + dGDP (R02090, EC 2.7.4.8). Catalysed by guanylate kinase: gmk.
* dCDP <=> dCMP. ATP + dCMP <=> ADP + dCDP (R01665, EC 2.7.4.25). Catalysed by CMP/dCMP kinase: cmk.
* 2-(alpha-D-Mannosyl)-3-phosphoglycerate <=> 2-O-(alpha-D-Mannosyl)-D-glycerate. 2-(alpha-D-Mannosyl)-3-phosphoglycerate + H2O <=> 2-O-(alpha-D-Mannosyl)-D-glycerate + Orthophosphate (R05790, EC 3.1.3.70). Catalysed by mannosyl-3-phosphoglycerate phosphatase: yedP (STM1986).
* L-Alanine <=> D-Alanine (R00401, EC 5.1.1.1). Catalysed by alanine racemase: dadX (STM1802), alr (STM4247).
* Formate <=> CO2. Formate + NAD+ <=> H+ + CO2 + NADH (R00519, EC 1.17.1.9). Catalysed by formate dehydrogenase major subunit: fdoG (STM4037); formate dehydrogenase iron-sulfur subunit: fdoH (STM4036); formate dehydrogenase subunit gamma: fdoI (STM4035).
* L-Citrulline <=> L-Arginine. L-Arginine + H2O <=> L-Citrulline + Ammonia (R00552, EC 3.5.3.6). Catalysed by arginine deiminase: STM4467.
* L-Arginine <=> D-Arginine (R00567, EC 5.1.1.10). Catalysed by amino-acid racemase: ygeA.
* Indole <=> L-Tryptophan. L-Serine + Indole <=> L-Tryptophan + H2O (R00674, EC 4.2.1.20). Catalysed by tryptophan synthase alpha chain: trpA; tryptophan synthase beta chain: trpB.
* 3-Dehydroshikimate <=> Shikimate. Shikimate + NAD+ <=> 3-Dehydroshikimate + NADH + H+ (R06847, EC 1.1.1.282). Catalysed by quinate/shikimate dehydrogenase: ydiB.
* Pyridoxal phosphate <=> Pyridoxamine phosphate. Pyridoxamine phosphate + H2O + Oxygen <=> Pyridoxal phosphate + Ammonia + Hydrogen peroxide (R00277, EC 1.4.3.5). Catalysed by pyridoxamine 5'-phosphate oxidase: pdxH.
* Pyridoxamine phosphate <=> Pyridoxamine. ATP + Pyridoxamine <=> ADP + Pyridoxamine phosphate (R02493, EC 2.7.1.35). Catalysed by pyridoxine kinase: pdxY, pdxK.
* D-Glucono-1,5-lactone <=> D-Glucose. D-Glucose + Ubiquinone <=> D-Glucono-1,5-lactone + Ubiquinol (R06620, EC 1.1.5.2). Catalysed by quinoprotein glucose dehydrogenase: gcd (STM0169).
* D-Gluconic acid <=> 6-Phospho-D-gluconate. ATP + D-Gluconic acid <=> ADP + 6-Phospho-D-gluconate (R01737, EC 2.7.1.12). Catalysed by gluconokinase: gntK (STM3542), idnK (STM4485).
* 2-Dehydro-3-deoxy-D-gluconate <=> (4S)-4,6-Dihydroxy-2,5-dioxohexanoate. 2-Dehydro-3-deoxy-D-gluconate + NAD+ <=> (4S)-4,6-Dihydroxy-2,5-dioxohexanoate + NADH + H+ (R01542, EC 1.1.1.127). Catalysed by 2-dehydro-3-deoxy-D-gluconate 5-dehydrogenase: kduD (STM3017).
* O-Phospho-L-serine <=> L-Cysteine. O-Phospho-L-serine + Hydrogen sulfide <=> L-Cysteine + Orthophosphate (R07274, EC 2.5.1.47). Catalysed by cysteine synthase: STM0458, cysK.
* Thiamine <=> Thiamin monophosphate. ATP + Thiamine <=> ADP + Thiamin monophosphate (R02134, EC 2.7.1.89). Catalysed by thiamine kinase: ycfN (STM1208).
* Thymine <=> Thymidine. Thymidine + Orthophosphate <=> Thymine + 2-Deoxy-D-ribose 1-phosphate (R01570, EC 2.4.2.2, 2.4.2.4). Catalysed by thymidine phosphorylase: deoA (STM4568); purine/pyrimidine-nucleoside phosphorylase: yaiE.
* Thymidine <=> dTMP. ATP + Thymidine <=> ADP + dTMP (R01567, EC 2.7.1.21). Catalysed by thymidine kinase: tdk (STM1750).
* dTTP <=> dTMP. dTTP + H2O <=> dTMP + Diphosphate (R11323, EC 3.6.1.9, 3.6.1.-). Catalysed by nucleoside triphosphate diphosphatase: mazG; nucleoside triphosphate pyrophosphatase: yhdE.

The pathway described above: Metabolic pathways - Salmonella enterica subsp. enterica serovar Typhimurium LT2
KEGG pathway stm01100
